pyruvate fermentation to ethanol II in an organism or community that the file does not name
Subsystem of MJR8396C (wtscott31/megasphaera-mjr8396c-gem), a genome-scale metabolic model of an organism or community that the file does not name. It holds 20 reactions and 7 genes.

- H+ + Pyruvate + TPP => CO2 + 2-Hydroxyethyl-ThPP in the cytosol. pyruvate:thiamin diphosphate acetaldehydetransferase (decarboxylating) (EC 2.2.1.6), encoded by KQ958143_1_24 or KQ958207_1_21. KEGG R00014; MetaNetX MNXR102428.
- NAD + Ethanol <=> H+ + NADH + Acetaldehyde in the cytosol. Ethanol:NAD+ oxidoreductase (EC 1.1.1.1), encoded by KQ958206_1_190. KEGG R00754; MetaNetX MNXR95725.
- NAD + Glycerol <=> H+ + NADH + D-Glyceraldehyde in the cytosol. Glycerol:NAD+ oxidoreductase (EC 1.1.1.21), encoded by KQ958145_1_23 or KQ958145_1_24 or KQ958172_1_21 or KQ958206_1_190 or KQ958211_1_16. KEGG R01036; MetaNetX MNXR95709.
- NAD + Retinol <=> H+ + NADH + Retinal in the cytosol. Retinol:NAD+ oxidoreductase (EC 1.1.1.1), encoded by KQ958206_1_190. KEGG R02124; MetaNetX MNXR103439.
- NADH + Mevaldate => NAD + Mevalonic acid in the cytosol. (R)-Mevalonate:NAD+ oxidoreductase (EC 1.1.1.1), encoded by KQ958206_1_190. KEGG R02246; MetaNetX MNXR107403.
- H+ + NADH + Propanal <=> NAD + Optal in the cytosol. Propane-1,3-diol:NAD+ 1-oxidoreductase (EC 1.1.1.1), encoded by KQ958206_1_190. KEGG R02377; MetaNetX MNXR95727.
- NAD + 2-phenylethanol <=> H+ + NADH + alpha-Tolualdehyde in the cytosol. Phenylethylalcohol:NAD+ oxidoreductase (EC 1.1.1.1), encoded by KQ958206_1_190. KEGG R02611; MetaNetX MNXR95722.
- NAD + Tyrosol <=> H+ + NADH + 4-Hydroxyphenylacetaldehyde in the cytosol. 4-Hydroxyphenylethanol:NAD+ oxidoreductase (EC 1.1.1.1), encoded by KQ958206_1_190. KEGG R04304; MetaNetX MNXR108795.
- NAD + 5beta-Cholestane-3alpha,7alpha,26-triol <=> H+ + NADH + 3alpha,7alpha-Dihydroxy-5beta-cholestan-26-al in the cytosol. rxn03282 (EC 1.1.1.1), encoded by KQ958206_1_190. KEGG R04805; MetaNetX MNXR109129.
- NAD + 3,4-Dihydroxyphenylethyleneglycol <=> H+ + NADH + 3,4-Dihydroxymandelaldehyde in the cytosol. 3,4-Dihydroxyphenylethyleneglycol:NAD+ oxidoreductase (EC 1.1.1.1), encoded by KQ958206_1_190. KEGG R04880; MetaNetX MNXR94833.
- NAD + Isoamyl alcohol <=> H+ + NADH + 3-Methylbutanal in the cytosol. 3-Methylbutanol:NAD(P) oxidoreductase (EC 1.1.1.1), encoded by KQ958206_1_190. MetaNetX MNXR95720.
- NAD + 1-Naphthalenemethanol <=> H+ + NADH + 1-Naphthaldehyde in the cytosol. 1-hydroxymethylnaphthalene:NAD+ oxidoreductase (EC 1.1.1.1), encoded by KQ958206_1_190. KEGG R06917; MetaNetX MNXR110642.
- NAD + (2-Naphthyl)methanol <=> H+ + NADH + 2-Naphthaldehyde in the cytosol. (2-naphthyl)methanol:NAD+ oxidoreductase (EC 1.1.1.1), encoded by KQ958206_1_190. KEGG R06927; MetaNetX MNXR110652.
- H+ + NADH + Chloral hydrate => H2O + NAD + Trichloroethanol in the cytosol. Trichloroethanol:NAD+ oxidoreductase (EC 1.1.1.1), encoded by KQ958206_1_190. KEGG R07105; MetaNetX MNXR110813.
- H+ + NADH + Aldophosphamide <=> NAD + Alcophosphamide in the cytosol. alcophosphamide:NAD+ oxidoreductase (EC 1.1.1.1), encoded by KQ958206_1_190. KEGG R08281; MetaNetX MNXR111836.
- NAD + 2-Phenyl-1,3-propanediol monocarbamate <=> H+ + NADH + 3-Carbamoyl-2-phenylpropionaldehyde in the cytosol. 2-phenyl-1,3-propanediol monocarbamate:NAD+ oxidoreductase (EC 1.1.1.1), encoded by KQ958206_1_190. KEGG R08306; MetaNetX MNXR111858.
- NAD + 4-Hydroxy-5-phenyltetrahydro-1,3-oxazin-2-one <=> H+ + NADH + 5-Phenyl-1,3-oxazinane-2,4-dione in the cytosol. 4-hydroxy-5-phenyltetrahydro-1,3-oxazin-2-one:NAD+ oxidoreductase (EC 1.1.1.1), encoded by KQ958206_1_190. KEGG R08310; MetaNetX MNXR111862.
- H+ + 4MOP => CO2 + 3-Methylbutanal in the cytosol. 4-Methyl-2-oxopentanoate decarboxylase (EC 4.1.1.72), no gene assigned. MetaNetX MNXR95033.
- NAD + trans-3-Chloro-2-propene-1-ol <=> H+ + NADH + 3-Chloroallyl aldehyde in the cytosol. trans-3-Chloro-2-propene-1-ol:NAD+ oxidoreductase (EC 1.1.1.1), encoded by KQ958206_1_190. KEGG R05233; MetaNetX MNXR109409.
- NAD + cis-3-Chloro-2-propene-1-ol <=> H+ + NADH + cis-3-Chloroallyl aldehyde in the cytosol. cis-3-Chloro-2-propene-1-ol:NAD+ oxidoreductase (EC 1.1.1.1), encoded by KQ958206_1_190. KEGG R05234; MetaNetX MNXR109410.